Bile acid metabolism in Escherichia coli KTE212
Subsystem of AGORA2 Escherichia coli KTE212, a genome-scale metabolic model of Escherichia coli KTE212, version 2.01. It holds 6 reactions and 2 genes.

- Cholate + Nicotinamide adenine dinucleotide <-> 3alpha,12alpha-Dihydroxy-7-oxo-5beta-cholanate + proton + Nicotinamide adenine dinucleotide - reduced in the cytosol. 7-alpha-hydroxysteroid dehydrogenase, no gene assigned.
- Cholate [periplasm] + Nicotinamide adenine dinucleotide [cytosol] <-> 3alpha,12alpha-Dihydroxy-7-oxo-5beta-cholanate [periplasm] + proton [cytosol] + Nicotinamide adenine dinucleotide - reduced [cytosol]. 7-alpha hydroxysteroid dehydrogenase, NAD+ dependent, cholate specific, periplasmatic, no gene assigned.
- chenodeoxycholate [periplasm] + Nicotinamide adenine dinucleotide [cytosol] <-> 7-Dehydrochenodeoxycholate [periplasm] + proton [cytosol] + Nicotinamide adenine dinucleotide - reduced [cytosol]. 7-alpha hydroxysteroid dehydrogenase, NAD+ dependent, chenodeoxycholate specific, periplasmatic, no gene assigned.
- Glycodeoxycholic Acid + Water -> deoxycholic acid + Glycine + proton in the periplasm. Glycodeoxycholate hydrolysis by bile salt hydrolase (EC 3.5.1.24), periplasmatic, no gene assigned.
- 3alpha,7alpha,12alpha,24-Tetrahydroxy-5beta-cholestanoyl-CoA + Nicotinamide adenine dinucleotide <-> 3alpha,7alpha,12alpha-trihydroxy-24-oxo-5beta-cholestan-26-oyl-CoA(4-) + proton + Nicotinamide adenine dinucleotide - reduced in the cytosol. rxn03289, encoded by A15Y_RS09580 or A15Y_RS02365.
- Water + Taurodeoxycholic acid -> deoxycholic acid + Taurine in the periplasm. Taurodeoxycholate hydrolysis by bile salt hydrolase (EC 3.5.1.24), periplasmatic, no gene assigned.

Genes: A15Y_RS09580, A15Y_RS02365